Reactions with no subsystem in Dielma fastidiosa
Subsystem of 1034346.9 (emmamglass/ProbioticsAndWomensHealth), a genome-scale metabolic model of Dielma fastidiosa. It holds 82 reactions and 151 genes.
Identifiers like kur:ASO14_2965 are KEGG genes, often of other species, which seem to stand in for this genome's matching genes.

reaction | equation | compartment | EC | gene rule | PMID
Pled | 2 GTP <=> 2 PPi + 2 H+ + cdiGMP | cytosol | 2.7.7.65 | kur:ASO14_2965 or bif:N288_19860 or afl:Aflv_1936 or mls:MSLAZ_1145 or nam:NAMH_1114 or psuu:Psuf_074940 or aar:Acear_0873 or asui:ASUIS_1126 or ahs:AHALO_2094 or tjr:TherJR_1765 or pfv:Psefu_3379 or erb:A4V01_10965 or wsu:WS0344 or pseg:D3H65_14115 or gba:J421_2715 or ddf:DEFDS_0740 or caby:Cabys_1654 or thig:FE785_00500 or gpa:GPA_18190 or phy:AJ81_09545 or mhaz:BHR79_03895 or mpy:Mpsy_1340 or mev:Metev_1159 or amyt:AMYT_2173 or mgm:Mmc1_2943 or nio:NITINOP_1194 or dap:Dacet_1843 | -
Phosphodiesterase (Misleading) | H2O + cdiGMP <=> 5'-Phosphoguanylyl(3'->5')guanosine + H+ | cytosol | 3.1.4.52 | bpt:Bpet1368 or boj:CBF45_09190 or ksc:CD178_02739 or cko:CKO_00437 or krd:A3780_09090 or eoi:ECO111_1879 or esc:Entcl_0775 | -
6-Phospho-Beta-D-Glucosyl-(1->4)-D-Glucose 6-Phosphoglucohydrolase | cellobiose 6-phoshate + H2O <=> beta-D-Glucose + beta-D-Glucose 6-phosphate | cytosol | 3.2.1.86 | ciu:G4D55_17530 or csh:Closa_0471 or cbv:U729_2122 or law:LACWKB8_1070 or spoa:EQM13_02235 or paci:A4V11_02110 or asf:SFBM_0697 or ebm:SG0102_29260 or tap:GZ22_02535 or psub:Pelsub_P0813 or pft:JBW_04374 or spei:EHW89_07730 or tto:Thethe_00635 or bpj:B2904_orf318 or aarg:Aargi30884_17710 or absi:A9CBEGH2_20690 or str:Sterm_3467 or csr:Cspa_c23840 or acel:acsn021_33680 or axl:AXY_17290 or erb:A4V01_02095 or lia:JL58_00665 or ciu:G4D55_17535 or lwe:lwe0267 or absi:A9CBEGH2_20050 or eth:CK496_05340 or acel:acsn021_16210 or pdc:CDIF630_03362 or aarg:Aargi30884_08810 or prt:AUC31_06650 | -
N-Acetylmuramoyl-Ala amidohydrolase | N-Acetylmuramoyl-Ala + H2O <=> N-Acetyl-D-muramoate + L-Alanine | cytosol | 3.5.1.28 | cpo:COPRO5265_1143 or roc:HF520_02550 or ciu:G4D55_06925 or bcy:Bcer98_3768 or ciu:G4D55_07145 or scg:SCI_1219 or bcf:bcf_04500 or ppsc:EHS13_05745 or bcy:Bcer98_3449 or ddr:Deide_2p01850 or lbo:LBWT_17840 or ciu:G4D55_16895 | -
Protein biosynthesis | 0.5 L-Lysine + 0.5 L-Alanine + 0.25 L-Arginine + 0.5 L-Asparagine + 0.5 L-Aspartate + 0.05 L-Cysteine + 0.25 L-Glutamine + 0.5 L-Glutamate + 0.5 Glycine + 0.05 L-Histidine + 0.5 L-Isoleucine + 0.5 L-Leucine + 0.25 L-Methionine + 0.5 L-Phenylalanine + 0.25 L-Proline + 0.5 L-Serine + 0.5 L-Threonine + 0.05 L-Tryptophan + 0.25 L-Tyrosine + 0.5 L-Valine + H2O + 20 ATP => Protein biosynthesis + 20 ADP + 20 Phosphate | cytosol | - | - | -
Biomass Reaction | 0.4 Protein biosynthesis + 0.15 RNA transcription + 0.05 DNA replication + 0.05 Lipid + 0.2 Cofactor Pool + 20 H2O + 20 ATP => Biomass + 20 ADP + 20 Phosphate | cytosol | - | - | -
rxn03282 | 5beta-Cholestane-3alpha,7alpha,26-triol + NAD <=> 3alpha,7alpha-Dihydroxy-5beta-cholestan-26-al + NADH + H+ | cytosol | 1.1.1.1 | ttm:Tthe_0864 or asac:ATHSA_1473 or dho:Dia5BBH33_05430 | -
3alpha,7alpha-Dihydroxy-5beta-cholestan-26-al:NAD+ oxidoreductase | H2O + NAD + 3alpha,7alpha-Dihydroxy-5beta-cholestan-26-al <=> 3alpha,7alpha-Dihydroxy-5beta-cholestanate + NADH + 2 H+ | cytosol | 1.2.1.3 | css:Cst_c21730 | -
2-oxoglutarate synthase | Succinyl-CoA + CO2 + H+ + Reducedferredoxin <=> CoA + 2-Oxoglutarate + Oxidizedferredoxin | cytosol | 1.2.7.3 | dto:TOL2_C07170 or hmr:Hipma_1533 or mol:YLM1_1288 | -
(FeFe)-hydrogenase | 2 H+ + 2 Reducedferredoxin <=> H2 + 2 Oxidizedferredoxin | cytosol | 1.12.7.2, 1.12.99.- | nth:Nther_0884 or dwd:DSCW_39420 or ciu:G4D55_11710 or hor:Hore_02090 or dalk:DSCA_39340 | -
Hydrogen-sulfide:ferredoxin oxidoreductase | 7 H+ + Selenite + 6 Reducedferredoxin <=> 3 H2O + Selenide + 6 Oxidizedferredoxin | cytosol | 1.8.7.1 | ciu:G4D55_09745 | -
Hydrogen selenide:NADP+ oxidoreductase | 3 H2O + 3 NADPH + Selenide <=> 3 NADP + 10 H+ + Selenite | cytosol | 1.8.1.2 | - | -
rxn41598_c | 12 Reduced-ferredoxins + 40 H2O + 40 ATP + N2 <=> 12 Oxidized-ferredoxins + 40 ADP + 40 Phosphate + 2 NH3 + 26 H+ + 3 H2 | cytosol | 1.18.6.2 | - | -
tRNA-guanine:queuine tRNA-ribosyltransferase | Base Q + tRNA guanine <=> tRNA queuine + Guanine | cytosol | 2.4.2.29 | erm:EYR00_13565 or psf:PSE_3210 | -
Malate Oxidase | O2 + L-Malate => H2O2 + Oxaloacetate | cytosol | 1.1.3.3 | cil:EG358_05460 | -
Udp-N-Acetyl-D-Galactosamine:D-Glucuronyl-N-Acetyl-1,3-Beta-D-Galactosaminylproteoglycan Beta-1,4-N-Acetylgalactosaminyltransferase | D-Glucuronyl-N-acetyl-1,3-beta-D-galactosaminylproteoglycan + UDP-N-acetyl-D-galactosamine <=> N-Acetyl-beta-D-galactosaminyl-1,4-beta-D-glucuronyl-N-acetyl-1,3- beta-D-galactosaminylproteoglycan + UDP | cytosol | 2.4.1.175 | this:HZT40_01845 or fbl:Fbal_0446 | -
Alpha-D-Glucuronate:N-Acetyl-Beta-D-Galactosaminyl-(1->4)-Beta-D-Glucuronosyl-Proteoglycan 3-Beta-Glucuronosyltransferase | N-Acetyl-beta-D-galactosaminyl-(1->4)-beta-D- glucuronosylproteoglycan + UDPglucuronate <=> beta-D-Glucuronosyl-(1->3)-N-acetyl-beta-D-galactosaminyl-(1->4)- beta-D-glucuronosylproteoglycan + UDP | cytosol | 2.4.1.226 | this:HZT40_01845 or fbl:Fbal_0446 | -
ATP:N-acetyl-D-glucosamine 1-phosphotransferase | N-Acetyl-beta-D-glucosamine + ATP <=> 2-acetamido-2-deoxy-1-O-phosphonato-alpha-D-glucopyranose + ADP + H+ | cytosol | 2.7.1.162 | sme:SMc02757 or pfus:ADJ77_02985 | -
UDP-glucose:ditrans,octacis-undecaprenyl-phosphate glucose phosphotransferase | (2Z,6Z,10Z,14Z,18Z,22Z,26Z,30Z,34E,38E)-3,7,11,15,19,23,27,31,35,39,43-undecamethyltetratetraconta-2,6,10,14,18,22,26,30,34,38,42-undecaen-1-yl phosphate + UDP-glucose <=> alpha-D-Glucopyranosyl-diphospho-ditrans,octacis-undecaprenol + UMP | cytosol | 2.7.8.31 | btho:Btheta7330_02882 or pbor:BSF38_00473 | -
Monocarboxylic acid amide amidohydrolase | Monocarboxylic acid amide + H2O <=> NH3 + Carboxylic acid | cytosol | 3.5.1.4 | aaw:AVL56_07525 or lagg:B0E33_10030 or vei:Veis_0353 | -
2-Acylglycerol Acylhydrolase | 2-Glyceride + H2O <=> Carboxylic acid + H+ + Glycerol | cytosol | 3.1.1.23 | pcq:PcP3B5_19850 | -
cardiolipin synthase (periplasmic, n-C18:0) | 2 Phosphatidylglycerol dioctadecanoyl <=> Glycerol + cardiolipin tetraoctadecanoyl | cytosol | - | - | -
cardiolipin hydrolase (periplasm, n-C18:0) | cardiolipin tetraoctadecanoyl + H2O <=> Phosphatidylglycerol dioctadecanoyl + 1,2-dioctadecanoyl-sn-glycerol 3-phosphate | cytosol | - | - | -
Phospholipase A2 (phosphatidate, n-C18:0) (periplasm) | 1,2-dioctadecanoyl-sn-glycerol 3-phosphate + H2O <=> ocdca + 1-octadecanoyl-sn-glycerol 3-phosphate + 2 H+ | cytosol | 3.1.1.4 | - | -
Lysophospholipase L1 (2-acylglycerophosphotidate, n-C18:0) (periplasm) | H2O + 1-octadecanoyl-sn-glycerol 3-phosphate <=> H+ + Glycerol-3-phosphate + ocdca | cytosol | 3.1.1.5 | - | -
Phosphatidylglycerol synthase (n-C16:0) | CDP-1,2-dihexadecanoylglycerol + Glycerol-3-phosphate <=> Phosphatidylglycerophosphate dihexadecanoyl + CMP | cytosol | 2.7.8.5 | - | -
Lipid composition | 0.005 Phosphatidylglycerophosphate ditetradecanoyl + 0.005 Phosphatidylglycerophosphate dihexadecanoyl + 0.005 Phosphatidylglycerol dioctadecanoyl + 0.005 Diglucosyl-1,2 dipalmitoylglycerol + 0.005 Diglucosyl-1,2 dimyristoylglycerol + 0.005 Monoglucosyl-1,2 dipalmitoylglycerol + 0.005 Monoglucosyl-1,2 dimyristoylglycerol => Lipid | cytosol | - | - | -
Lysophospholipase L2 (2-acylglycerophosphotidate, n-C14:0) | 2-tetradecanoyl-sn-glycerol 3-phosphate + H2O <=> Myristic acid + 2 H+ + Glycerol-3-phosphate | cytosol | 3.1.1.5 | - | -
Glycerol-3-Phosphate: Acyl-Coa Acyltransferase (16:0) | H+ + Glycerol-3-phosphate + Palmitoyl-CoA <=> 1-hexadecanoyl-sn-glycerol 3-phosphate + CoA | cytosol | 2.3.1.15 | - | -
palmitoyl-1-acylglycerol-3-phosphate O-acyltransferase | Palmitoyl-CoA + 1-hexadecanoyl-sn-glycerol 3-phosphate <=> CoA + 1,2-dihexadecanoyl-sn-glycerol 3-phosphate | cytosol | 2.3.1.51 | - | -
diacylglycerol kinase (n-C16:0) | 1,2-Diacyl-sn-glycerol dihexadecanoyl + ATP <=> 1,2-dihexadecanoyl-sn-glycerol 3-phosphate + ADP | cytosol | 2.7.1.107 | - | -
CDP-Diacylglycerol pyrophostatase (n-C16:0) | CDP-1,2-dihexadecanoylglycerol + H2O <=> CMP + H+ + 1,2-dihexadecanoyl-sn-glycerol 3-phosphate | cytosol | 3.6.1.26 | - | -
Phosphatidylglycerol synthase (n-C14:0) | Glycerol-3-phosphate + CDP-1,2-ditetradecanoylglycerol <=> Phosphatidylglycerophosphate ditetradecanoyl + CMP | cytosol | 2.7.8.5 | - | -
Phospholipase A1 (phosphatidate, n-C14:0) (periplasm) | H2O + 1,2-ditetradecanoyl-sn-glycerol 3-phosphate <=> H+ + Myristic acid + 2-tetradecanoyl-sn-glycerol 3-phosphate | cytosol | 3.1.1.32 | - | -
glutathione-disulfide reductase | NADH + H+ + Oxidized glutathione <=> NAD + 2 GSH | cytosol | 1.8.1.7 | llm:llmg_2331 | -
NADH:(quinone-acceptor) oxidoreductase | Vitamin K + NADH + H+ <=> Reduced Vitamin K + NAD | cytosol | 1.6.5.2 | dat:HRM2_16600 or fmo:C4N19_06985 or shg:Sph21_4322 or pchi:PC41400_20680 or bbi:BBIF_1053 | -
3'(2'),5'-BISPHOSPHATE-NUCLEOTIDASE-RXN | Adenosine 3-5-bisphosphate + H2O => Phosphate + AMP | cytosol | 3.1.3.7 | kst:KSMBR1_2007 or aarg:Aargi30884_03900 or erm:EYR00_09775 or erm:EYR00_14175 or hsd:SD1D_0915 or pri:PRIO_2916 or dal:Dalk_2742 | -
Dihydrolipoamide Dehydrogenase | Dihydrolipoamide + NAD <=> Lipoamide + NADH + H+ | cytosol | 1.8.1.4 | ckl:CKL_1769 | -
ATP:adenylylsulfate 3'-phosphotransferase | Adenylylselenate + ATP <=> 3'-Phosphoadenylylselenate + ADP + H+ | cytosol | 2.7.1.25 | fer:FNB15_04195 or ctyk:CTK_C12920 or aol:S58_11700 or bcee:V568_102001 or rpd:RPD_1153 or trb:HB776_07385 or pmob:HG718_01310 | -
2-dehydro-L-idonate:NADP+ 5-oxidoreductase | 2-Dehydro-D-galactonate + NADP <=> 2,5-diketo-D-gluconate + NADPH + H+ | cytosol | 1.1.1.274 | shz:shn_18850 or bsca:BBSC_0231 or cee:CENDO_08870 | -
Purine-Nucleoside:Phosphate Ribosyltransferase | Purine + Ribose 1-phosphate => Nebularine + Phosphate | cytosol | 2.4.2.1 | aarg:Aargi30884_26290 | -
Alpha-Amylase, Amy3, Putative / 1,4-Alpha-D-Glucan Glucanohydrolase, Putative | Starch <=> Dextrin | cytosol | 3.2.1.1 | elm:ELI_4330 or badl:BADO_1639 | -
(5-L-Glutamyl)-Peptide:Se-Methylselenocysteine 5-Glutamyltransferase | Se-Methylselenocysteine + (5-L-Glutamyl)-peptide <=> 5-L-Glutamyl-Se-methylselenocysteine + Peptide | cytosol | 2.3.2.2 | sti:Sthe_0854 or bacq:DOE78_23585 or ibu:IB211_01349 | -
gamma-glutamyltranspeptidase family protein | Leukotriene C4 + H2O <=> LTD4 + 2-Aminoglutaric acid | cytosol | 2.3.2.2 | sti:Sthe_0854 or bacq:DOE78_23585 or ibu:IB211_01349 | -
Gamma Glutamyl Beta Aminopropiononitrile Amidohydrolase | 2-Aminoglutaric acid + H+ + L-3-Cyanoalanine => gamma-Glutamyl-3-aminopropiononitrile + H2O + CO2 | cytosol | - | sti:Sthe_0854 or bacq:DOE78_23585 or ibu:IB211_01349 | -
Histidinol dehydrogenase | H2O + 2 NAD + L-Histidinol <=> 2 NADH + 3 H+ + L-Histidine | cytosol | 1.1.1.23 | ciu:G4D55_05755 | -
Glycodeoxycholate amidohydrolase | Glycodeoxycholate + H2O <=> Deoxycholate + Glycine | cytosol | 3.5.1.24 | mtua:CSH63_07950 | -
Taurodeoxycholate amidohydrolase | Taurodeoxycholate + H2O <=> Taurine + Deoxycholate | cytosol | 3.5.1.24 | mtua:CSH63_07950 | -
Glucose 6-Phosphate Dehydrogenase (G6P-A) | NADP + 6-O-phosphonato-alpha-D-glucopyranose <=> NADPH + H+ + 6-phospho-D-glucono-1-5-lactone | cytosol | 1.1.1.49 | absi:A9CBEGH2_14990 | -
Cyanoglycoside glucohydrolase | Cyanoglycoside + H2O <=> Cyanohydrin + D-Glucose | cytosol | 3.2.1.21 | noa:BKM31_32915 | -
B-Galactosidase | Galactose + D-Glucose => LACT + H2O | cytosol | 3.2.1.108, 3.2.1.23 | alus:STSP2_02529 | -
O3-Acetyl-L-serine acetate-lyase (adding hydrogen sulfide) | H2S2O3 + O-Acetyl-L-serine + trdrd <=> Acetate + H+ + Sulfite + L-Cysteine + trdox | cytosol | 2.5.1.47, 2.5.1.49 | ciu:G4D55_12485 | -
GDP-mannose:D-Glc-beta-(1->4)-Glc-alpha-1-diphospho-ditrans,octacis-undecaprenol 3-alpha-mannosyltransferase | D-Glc-beta-(1->4)-Glc-alpha-1-diphospho-ditrans,octacis-undecaprenol + GDP-mannose <=> D-Man-alpha-(1->3)-D-Glc-beta-(1->4)-D-Glc-alpha-1-diphospho-ditrans,octacis-undecaprenol + GDP | cytosol | 2.4.1.252 | prd:F7984_04750 | -
Fructokinase | ATP + D-Fructose <=> ADP + H+ + D-fructose-6-phosphate | cytosol | 2.7.1.1, 2.7.1.4 | cbut:ATN24_00805 | -
dTDPglucose 4-epimerase | dTDPglucose <=> dTDP-galactose | cytosol | 5.1.3.2 | erb:A4V01_21155 | -
Aconitate Hydratase, Glyoxysome | Citrate <=> Isocitrate | cytosol | 4.2.1.3 | ciu:G4D55_13965 | -
CTP:tRNA cytidylyltransferase | tRNA with a 3' cytidine + CTP <=> tRNA with a 3' CC + PPi + H+ | cytosol | 2.7.7.72 | hhl:Halha_0606 or ccha:ELD05_04850 | -
ATP:tRNA adenylyltransferase | tRNA with a 3' CC + ATP <=> tRNA with a 3' CCA end + PPi + H+ | cytosol | 2.7.7.72 | hhl:Halha_0606 or ccha:ELD05_04850 | -
acetyl-CoA:phosphinothricin N-acetyltransferase | L-2-Amino-4-(hydroxymethylphosphinyl)butanoate + Acetyl-CoA <=> N-Acetylphinothricin + CoA + H+ | cytosol | 2.3.1.183 | ag:CAA35093 | -
(2S)-2-amino-4-deoxychorismate:FMN oxidoreductase | 2-amino-2-deoxyisochorismic acid + FMN => 2-Amino-3-[(1-carboxyethenyl)oxy]benzoate + H+ + FMNH2 | cytosol | 1.3.99.24 | sgb:WQO_33810 | -
2-Propyn-1-al:NAD+ oxidoreductase | 2-Propyn-1-al + H2O + NAD <=> Propynoate + NADH + 2 H+ | cytosol | 1.2.1.3 | css:Cst_c21730 | -
Acetaldehyde oxime hydro-lyase | Aldoxime <=> R-CN + H2O | cytosol | 4.99.1.5 | noh:G5V57_16060 | -
[enzyme]-S-sulfanylcysteine:tRNA-uridine sulfurtransferase(ATP-hydrolysing) | tRNA uridine + C15812 + ATP <=> tRNA containing s2U + C15811 + PPi + AMP | cytosol | 2.8.1.4 | aarg:Aargi30884_03690 | -
Atp:L-Selenomethione S-Adenosyltransferase | Selenomethionine + H2O + ATP <=> Se-Adenosylselenomethionine + Phosphate + PPi + H+ | cytosol | 2.5.1.6 | absi:A9CBEGH2_18600 | -
Udp-Glucose:1,2-Diacyl-3-O-(Alpha-D-Glucopyranosyl)-Sn-Glycerol (1->2) Glucosyltransferase | 1,2-Diacyl-3-O-(alpha-D-glucopyranosyl)-sn-glycerol + UDP-glucose <=> Glcalpha1->2Glcalpha1->3acyl2Gro + UDP | cytosol | 2.4.1.208 | efa:EF2891 | -
Methanol Hydrogen Peroxide Oxidoreductase | H2O2 + Methanol => 2 H2O + Formaldehyde | cytosol | 1.11.1.21, 1.11.1.6, 1.11.1.7 | mer:MMINT_12690 | -
Sodium Pump | H2O [extracellular] + 2 K+ [extracellular] + 3 Na+ [extracellular] + ATP [cytosol] <=> 2 K+ [cytosol] + 3 Na+ [cytosol] + ADP [cytosol] + Phosphate [cytosol] + H+ [cytosol] | several | 3.6.3.9, 7.2.2.l | - | -
diacylglycerol kinase (n-C14:0) | 1,2-Diacyl-sn-glycerol ditetradecanoyl + ATP <=> 1,2-ditetradecanoyl-sn-glycerol 3-phosphate + ADP | cytosol | 2.7.1.107 | - | -
CDP-diacylglycerol synthetase (n-C14:0) | CTP + 1,2-ditetradecanoyl-sn-glycerol 3-phosphate <=> CDP-1,2-ditetradecanoylglycerol + PPi + H+ | cytosol | 2.7.7.41 | - | -
myristoyl-UDP-glucosyltransferase (monoglucosyl) | UDP-glucose + 1,2-Diacyl-sn-glycerol ditetradecanoyl <=> Monoglucosyl-1,2 dimyristoylglycerol + UDP | cytosol | - | - | -
myristoyl-UDP-glucosyltransferase (diglucosyl) | UDP-glucose + Monoglucosyl-1,2 dimyristoylglycerol <=> Diglucosyl-1,2 dimyristoylglycerol + UDP | cytosol | - | - | -
Lumped Isoleucine Synthesis | 2-Aceto-2-hydroxybutanoate + NADPH + H+ <=> H2O + NADP + 3MOP | cytosol | 1.1.1.86, 4.2.1.9 | - | -
Fatty acid oxidation (tetradecanoate) | 6 NADH + PPi + AMP + 7 Acetyl-CoA + 7 H+ + 6 FADH2 => 6 H2O + ATP + 6 NAD + 7 CoA + 6 FAD + Myristic acid | cytosol | - | - | -
RNA transcription | 0.5 CTP + 0.5 UTP + 2 ATP + 0.5 GTP + H2O => RNA transcription + 2 ADP + 2 Phosphate + PPi | cytosol | - | - | -
para-aminobenzoate synthetase component II | L-Glutamine + Chorismate => Pyruvate + L-Glutamate + H+ + ABEE | cytosol | - | - | -
Cofactor Pool | 0.005 ABEE + 0.005 Mn2+ + 0.005 Ca2+ + 0.005 BIOT + 0.005 PAN + 0.005 Pyridoxol + 0.005 Folate + 0.005 Nicotinamide + 0.005 Riboflavin + 0.005 Thiamin + 0.005 Co2+ + 0.005 Mg + 0.005 Na+ + 0.005 Fe2+ + 0.005 K+ + 0.005 Cl- + 0.005 Acetyl-CoA + 0.0005 CoA + 0.0005 FAD + 0.005 NAD + 0.005 NADH + 0.005 NADP + 0.005 NADPH + 0.005 ATP + 0.005 ADP + 0.5 Phosphate + 0.005 PPi + 0.005 GTP + 0.005 GDP => Cofactor Pool | cytosol | - | - | -
Fatty acid oxidation (octadecanoate) | 8 NADH + PPi + AMP + 9 Acetyl-CoA + 9 H+ + 8 FADH2 => 8 H2O + ATP + 8 NAD + 9 CoA + 8 FAD + ocdca | cytosol | - | - | -
Fatty acid oxidation (n-C16:0) | 7 NADH + PPi + AMP + 8 Acetyl-CoA + 8 H+ + 7 FADH2 => 7 H2O + ATP + 7 NAD + 8 CoA + 7 FAD + Palmitate | cytosol | - | - | -
DNA replication | dATP + 0.5 dCTP + TTP + 0.5 dGTP + 4 ATP + H2O => DNA replication + 4 ADP + 4 Phosphate + PPi | cytosol | - | - | -
rxn40643_c | 2 L-Arginine + 4 O2 + 4 H+ + 3 Reduced-flavodoxins <=> 4 H2O + 2 Citrulline + 2 NO + 3 Oxidized-flavodoxins | cytosol | 1.14.14.47 | - | -
palmitoyl-UDP-glucosyltransferase (monoglucosyl) | UDP-glucose + 1,2-Diacyl-sn-glycerol dihexadecanoyl <=> UDP + Monoglucosyl-1,2 dipalmitoylglycerol | cytosol | - | - | -
palmitoyl-UDP-glucosyltransferase (diglucosyl) | Monoglucosyl-1,2 dipalmitoylglycerol + UDP-glucose <=> Diglucosyl-1,2 dipalmitoylglycerol + UDP | cytosol | - | - | -